# One carbon pool by folate - Neisseria meningitidis MC58 (serogroup B)
KEGG pathway nme00670
Organism: Neisseria meningitidis MC58 (serogroup B) (Prokaryotes > Bacteria > Betaproteobacteria > Neisseria)
Derived from the reference map by orthology, which does not show that the pathway is active here.
Class: Metabolism > Metabolism of cofactors and vitamins

C1-unit interconversion, prokaryotes (module M00140, partly present)
Step 1: Tetrahydrofolate <=> 5,10-Methylenetetrahydrofolate. 5,10-Methylenetetrahydrofolate + Glycine + H2O <=> Tetrahydrofolate + L-Serine (R00945, EC 2.1.2.1). Catalysed by glycine hydroxymethyltransferase: glyA (NMB1055).
Step 2: 5,10-Methylenetetrahydrofolate <=> 5,10-Methenyltetrahydrofolate. Reaction R01220. No gene is listed for this step.
Step 3: 5,10-Methenyltetrahydrofolate <=> 10-Formyltetrahydrofolate. Reaction R01655. No gene is listed for this step.
Step 4: 10-Formyltetrahydrofolate <=> Tetrahydrofolate. Tetrahydrofolate + Formate + ATP <=> ADP + Orthophosphate + 10-Formyltetrahydrofolate (R00943, EC 6.3.4.3). Catalysed by formate--tetrahydrofolate ligase: fhs (NMB1839).

Further reactions
- Tetrahydrofolate <=> 5,10-Methylenetetrahydrofolate. [Protein]-S8-aminomethyldihydrolipoyllysine + Tetrahydrofolate <=> Dihydrolipoylprotein + 5,10-Methylenetetrahydrofolate + Ammonia (R04125, EC 2.1.2.10). Catalysed by glycine cleavage system T protein (aminomethyltransferase): gcvT (NMB0574).
- 5,10-Methylenetetrahydrofolate <=> Dihydrofolate. dUMP + 5,10-Methylenetetrahydrofolate <=> Dihydrofolate + dTMP (R02101, EC 2.1.1.45). Catalysed by thymidylate synthase: thyA (NMB1709).
- Dihydrofolate <=> Tetrahydrofolate. Tetrahydrofolate + NAD+ <=> Dihydrofolate + NADH + H+ (R00936, EC 1.5.1.3). Catalysed by dihydrofolate reductase: folA (NMB0308).
- Dihydrofolate <=> Tetrahydrofolate. Tetrahydrofolate + NADP+ <=> Dihydrofolate + NADPH + H+ (R00939, EC 1.5.1.3). Catalysed by dihydrofolate reductase: folA.
- 5,10-Methylenetetrahydrofolate => 5-Methyltetrahydrofolate. 5-Methyltetrahydrofolate + NAD+ <=> 5,10-Methylenetetrahydrofolate + NADH + H+ (R07168, EC 1.5.1.54). Catalysed by methylenetetrahydrofolate reductase (NADH): metF (NMB0943).
- 5,10-Methenyltetrahydrofolate => Folinic acid. Folinic acid <=> 5,10-Methenyltetrahydrofolate + H2O (R02300, EC 2.1.2.10). Catalysed by glycine cleavage system T protein (aminomethyltransferase): gcvT.
- 5,10-Methenyltetrahydrofolate => Tetrahydrofolate. 5'-Phosphoribosylglycinamide + 5,10-Methenyltetrahydrofolate + H2O <=> 5'-Phosphoribosyl-N-formylglycinamide + Tetrahydrofolate (R04326, EC 2.1.2.2). Catalysed by phosphoribosylglycinamide formyltransferase 1: purN (NMB1566).
- 10-Formyltetrahydrofolate => Tetrahydrofolate. L-Methionyl-tRNA + 10-Formyltetrahydrofolate <=> Tetrahydrofolate + N-Formylmethionyl-tRNA (R03940, EC 2.1.2.9). Catalysed by methionyl-tRNA formyltransferase: fmt (NMB0111).
- 10-Formyltetrahydrofolate <=> Tetrahydrofolate. 10-Formyltetrahydrofolate + 5'-Phosphoribosylglycinamide <=> Tetrahydrofolate + 5'-Phosphoribosyl-N-formylglycinamide (R04325, EC 2.1.2.2). Catalysed by phosphoribosylglycinamide formyltransferase 1: purN.
- 10-Formyltetrahydrofolate <=> Tetrahydrofolate. 10-Formyltetrahydrofolate + 1-(5'-Phosphoribosyl)-5-amino-4-imidazolecarboxamide <=> Tetrahydrofolate + 1-(5'-Phosphoribosyl)-5-formamido-4-imidazolecarboxamide (R04560, EC 2.1.2.3). Catalysed by phosphoribosylaminoimidazolecarboxamide formyltransferase / IMP cyclohydrolase: purH (NMB0983).
- Folate => Tetrahydrofolate. Tetrahydrofolate + 2 NAD+ <=> Folate + 2 NADH + 2 H+ (R00937, EC 1.5.1.3). Catalysed by dihydrofolate reductase: folA.
- Folate => Tetrahydrofolate. Tetrahydrofolate + 2 NADP+ <=> Folate + 2 NADPH + 2 H+ (R00940, EC 1.5.1.3). Catalysed by dihydrofolate reductase: folA.
- Folate <=> Dihydrofolate. Dihydrofolate + NAD+ <=> Folate + NADH + H+ (R02235, EC 1.5.1.3). Catalysed by dihydrofolate reductase: folA.
- Folate <=> Dihydrofolate. Dihydrofolate + NADP+ <=> Folate + NADPH + H+ (R02236, EC 1.5.1.3). Catalysed by dihydrofolate reductase: folA.

Modules complete in this genome
- Tetrahydrofolate biosynthesis, GTP => THF (M00126)
